Path2Models BMID000000141239: Porphyrin and chlorophyll metabolism
Organism: Clostridium beijerinckii (strain ATCC 51743 / NCIMB 8052)
56 reactions and 50 genes.
The model assigns no subsystems; reactions are grouped by the KEGG pathway of their KEGG reaction, so a group may be only a fragment of its pathway. Arrows are two-way because the pipeline did not curate directions.

reaction | equation | compartment | EC | gene rule | PMID
Uroporphyrinogen I carboxy-lyase | 4 H(+) + uroporphyrinogen I <-> 4 CO(2) + coproporphyrinogen I | intracellular | 4.1.1.37 | Cbei_0709 or MetaCyc_GHL5_775_MONOMER | -
coproporphyrinogen-III:S-adenosyl-L-methionine oxidoreductase(decarboxylating) | 2 CO(2) + 2 5'-deoxyadenosine + protoporphyrinogen(2-) + 2 L-methionine zwitterion <-> 2 S-adenosyl-L-methionine + coproporphyrinogen III(4-) | intracellular | 1.3.99.22 | Cbei_0827 or Cbei_1543 or MetaCyc_GHL5_898_MONOMER or MetaCyc_GHL5_1619_MONOMER | -
S-adenosyl-L-methionine:uroporphyrin-III C-methyltransferase | H(+) + 2 S-adenosyl-L-homocysteine + dihydrosirohydrochlorin <-> 2 S-adenosyl-L-methionine + uroporphyrinogen III(8-) | intracellular | 2.1.1.107 | Cbei_1286 | -
S-adenosyl-L-methionine:cobalt-factor-II C20-methyltransferase | H(+) + S-adenosyl-L-homocysteine + cobalt-factor III <-> S-adenosyl-L-methionine + cobalt-sirohydrochlorin | intracellular | 2.1.1.151 | Cbei_2315 | -
R05809 | S-adenosyl-L-homocysteine + cobalt-precorrin 4 <-> S-adenosyl-L-methionine + cobalt-precorrin 3 | intracellular | 2.1.1.131 | Cbei_1257 | -
cobalt-precorrin-4 methyltransferase | H(+) + S-adenosyl-L-homocysteine + cobalt-precorrin 5 <-> S-adenosyl-L-methionine + cobalt-precorrin 4 | intracellular | 2.1.1.133 | Cbei_2316 | -
R07774 | CO(2) + S-adenosyl-L-homocysteine + cobalt-precorrin-7 <-> S-adenosyl-L-methionine + cobalt-dihydro-precorrin 6 | intracellular | 2.1.1.- | Cbei_2313 | -
S-adenosyl-L-methionine:precorrin-7 C15-methyltransferase (C-12-decarboxylating) | H(+) + S-adenosyl-L-homocysteine + cobalt-precorrin-8X <-> S-adenosyl-L-methionine + cobalt-precorrin-7 | intracellular | 2.1.1.196 | Cbei_2314 | -
S-adenosyl-L-methionine:precorrin-4 C20-methyltransferase | H(+) + precorrin-3A(7-) + S-adenosyl-L-homocysteine <-> S-adenosyl-L-methionine + dihydrosirohydrochlorin | intracellular | 2.1.1.130 | Cbei_2315 | -
S-adenosyl-L-methionine:precorrin-3B C17-methyltransferase | 2 H(+) + precorrin-4(8-) + S-adenosyl-L-homocysteine <-> precorrin-3B(7-) + S-adenosyl-L-methionine | intracellular | 2.1.1.131 | Cbei_1257 | -
S-adenosyl-L-methionine:precorrin-4 C11 methyltransferase | H(+) + precorrin-5(8-) + S-adenosyl-L-homocysteine <-> precorrin-4(8-) + S-adenosyl-L-methionine | intracellular | 2.1.1.133 | Cbei_2316 or MetaCyc_GHL5_2405_MONOMER | -
S-adenosyl-L-methionine:cobalt-precorrin-5B (C1)-methyltransferase | 2 H(+) + S-adenosyl-L-homocysteine + cobalt-precorrin-6A <-> S-adenosyl-L-methionine + Cobalt-precorrin 5B | intracellular | 2.1.1.195 | Cbei_2312 | -
cobalt-precorrin 5A acylhydrolase | H(+) + acetaldehyde + Cobalt-precorrin 5B <-> 2 H(+) + H2O + cobalt-precorrin 5 | intracellular | 3.7.1.12 | Cbei_2317 | -
S-Adenosyl-L-methionine:1-precorrin-6Y C5,15-methyltransferase (C-12-decarboxylating) | 2 H(+) + CO(2) + precorrin-8X(7-) + 2 S-adenosyl-L-homocysteine <-> 2 S-adenosyl-L-methionine + precorrin-6B | intracellular | 2.1.1.132 | MetaCyc_GHL5_2402_MONOMER or MetaCyc_GHL5_2403_MONOMER | -
S-adenosyl-L-methionine:magnesium-protoporphyrin-IX O-methyltransferase | S-adenosyl-L-homocysteine + magnesium-protoporphyrin IX 13-monomethyl ester <-> S-adenosyl-L-methionine + Mg-protoporphyrin | intracellular | 2.1.1.11 | - | -
Magnesium-protoporphyrin IX chelatase | H2O + ATP + Mg(2+) + Protoporphyrin <-> 3 H(+) + ADP + phosphate + Mg-protoporphyrin | intracellular | 6.6.1.1 | MetaCyc_GHL5_1256_MONOMER | -
precorrin-6Y:NADP+ oxidoreductase | H(+) + H(+) + precorrin-6A + NADPH <-> NADP(+) + precorrin-6B | intracellular | 1.3.1.54 | Cbei_1258 | -
L-glutamate-semialdehyde: NADP+ oxidoreductase(L-glutamyl-tRNA(Glu)-forming) | H(+) + NADPH + L-glutamyl-tRNA(Glu) <-> (S)-4-amino-5-oxopentanoic acid zwitterion + NADP(+) + tRNA(Glu) | intracellular | 1.2.1.70 | Cbei_1283 or MetaCyc_GHL5_1355_MONOMER | -
(S)-4-Amino-5-oxopentanoate 4,5-aminomutase | 5-aminolevulinate <-> (S)-4-amino-5-oxopentanoic acid zwitterion | intracellular | 5.4.3.8 | Cbei_1288 or MetaCyc_GHL5_1360_MONOMER | -
R05812 | H(+) + cobalt-precorrin-6A + NADPH <-> NADP(+) + cobalt-dihydro-precorrin 6 | intracellular | 1.3.1.54 | Cbei_1258 | -
magnesium-protoporphyrin-IX 13-monomethyl ester,NADPH:oxygen oxidoreductase (hydroxylating) | H2O + NADP(+) + 131-hydroxy-magnesium-protoporphyrin IX 13-monomethyl ester <-> H(+) + dioxygen + NADPH + magnesium-protoporphyrin IX 13-monomethyl ester | intracellular | 1.14.13.81 | - | -
Fe(II):oxygen oxidoreductase | 4 H(+) + 4 Fe(2+) + dioxygen <-> 4 Fe(3+) + 2 H2O | intracellular | 1.16.3.1 | Cbei_2549 | -
Coproporphyrinogen:oxygen oxidoreductase(decarboxylating) | 2 H(+) + dioxygen + coproporphyrinogen III(4-) <-> 2 CO(2) + 2 H2O + protoporphyrinogen(2-) | intracellular | 1.3.3.3 | Cbei_0827 or Cbei_1543 or MetaCyc_GHL5_898_MONOMER or MetaCyc_GHL5_1619_MONOMER | -
Uroporphyrinogen-III carboxy-lyase | 4 H(+) + uroporphyrinogen III(8-) <-> 4 CO(2) + coproporphyrinogen III(4-) | intracellular | 4.1.1.37 | Cbei_0709 or MetaCyc_GHL5_775_MONOMER | -
L-threonine-O-3-phosphate carboxy-lyase | H(+) + O-phosphonato-L-threonine(2-) <-> CO(2) + (R)-1-ammoniopropan-2-yl phosphate(1-) | intracellular | 4.1.1.81 | MetaCyc_GHL5_1341_MONOMER | -
adenosylcobyric acid:(R)-1-aminopropan-2-yl phosphate ligase | H(+) + ADP + adenosylcobinamide phosphate(1-) + phosphate <-> (R)-1-ammoniopropan-2-yl phosphate(1-) + ATP + adenosylcobyrate | intracellular | 6.3.1.10 | Cbei_1268 | -
R05225 | 4 H(+) + 4 ADP + adenosylcobyrate + 4 L-glutamate + 4 phosphate <-> adenosylcob(III)yrinate a,c-diamide + 4 H2O + 4 ATP + 4 L-glutamine zwitterion | intracellular | 6.3.5.10 | Cbei_1272 or MetaCyc_GHL5_1344_MONOMER | -
ATP:cob(I)yrinic acid-a,c-diamide Cobeta-adenosyltransferase | H(+) + ATP + Cob(I)yrinate a,c diamide <-> adenosylcob(III)yrinate a,c-diamide + triphosphate(4-) | intracellular | 2.5.1.17 | Cbei_1263 | -
ATP:cobinamide Cobeta-adenosyltransferase | H(+) + cob(I)inamide + ATP <-> triphosphate(4-) + adenosylcobinamide | intracellular | 2.5.1.17 | Cbei_1263 or MetaCyc_GHL5_1335_MONOMER | -
R05221 | H(+) + ADP + adenosylcobinamide phosphate(1-) <-> ATP + adenosylcobinamide | intracellular | 2.7.1.156 | Cbei_1264 | -
R06558 | H(+) + GTP + adenosylcobinamide <-> H(+) + GDP(2-) + adenosylcobinamide phosphate(1-) | intracellular | 2.7.1.156 | Cbei_1264 | -
R05222 | H(+) + GTP + adenosylcobinamide phosphate(1-) <-> diphosphate(3-) + adenosylcobinamide-GDP | intracellular | 2.7.7.62 | Cbei_1264 | -
R05223 | H(+) + GMP(3-) + adenosylcobalamin <-> adenosylcobinamide-GDP + alpha-ribazole | intracellular | 2.7.8.26 | Cbei_1265 | -
R04594 | alpha-ribazole + phosphate <-> alpha-ribazole 5'-phosphate(2-) + H2O | intracellular | 3.1.3.73 | Cbei_1267 | -
Nicotinate-nucleotide:dimethylbenzimidazole phospho-D-ribosyltransferase | H(+) + alpha-ribazole 5'-phosphate(2-) + nicotinate <-> 5,6-dimethylbenzimidazole + nicotinate beta-D-ribonucleotide | intracellular | 2.4.2.21 | Cbei_1262 or MetaCyc_GHL5_1334_MONOMER | -
L-glutamate:tRNA(Glu) ligase (AMP-forming) | ATP + L-glutamate + tRNA(Glu) <-> diphosphate(3-) + AMP + L-glutamyl-tRNA(Glu) | intracellular | 6.1.1.17, 6.1.1.24 | Cbei_1427 or MetaCyc_GHL5_1499_MONOMER | -
adenosylcobyric acid:(R)-1-aminopropan-2-ol ligase (ADP-forming) | H(+) + adenosylcobinamide + ADP + phosphate <-> (2R)-2-hydroxypropylammonium + ATP + adenosylcobyrate | intracellular | 6.3.1.10 | Cbei_1268 | -
adenosylcobinamide amidohydrolase | H2O + adenosylcobinamide <-> (2R)-2-hydroxypropylammonium + adenosylcobyrate | intracellular | 3.5.1.90 | Cbei_1268 | -
ATP:cob(I)alamin Co-beta-adenosyltransferase | H(+) + ATP + cob(I)alamin <-> triphosphate(4-) + adenosylcobalamin | intracellular | 2.5.1.17 | MetaCyc_GHL5_1335_MONOMER | -
R05224 | 2 H2O + 2 ATP + 2 L-glutamine zwitterion + hydrogenobyrinate <-> 2 H(+) + 2 ADP + 2 L-glutamate + 2 phosphate + hydrogenobyrinate a,c-diamide | intracellular | 6.3.5.9 | Cbei_2310 or MetaCyc_GHL5_2399_MONOMER or MetaCyc_GHL5_4353_MONOMER or MetaCyc_GHL5_5234_MONOMER | -
cobyrinate:L-glutamine amido-ligase (ADP-forming) | 2 H(+) + 2 ADP + 2 L-glutamate + 2 phosphate + cob(II)yrinic acid a,c diamide(4-) <-> cob(II)yrinate(6-) + 2 H2O + 2 ATP + 2 L-glutamine zwitterion | intracellular | 6.3.5.11 | Cbei_2310 | -
R05814 | cob(II)yrinate(6-) <-> cobalt-precorrin-8X | intracellular | 5.4.1.2 | Cbei_2311 | -
protoporphyrinogen-IX:oxygen oxidoreductase | 3 hydrogen peroxide + Protoporphyrin <-> protoporphyrinogen(2-) + 3 dioxygen | intracellular | 1.3.3.4 | - | -
magnesium-protoporphyrin-IX 13-monomethyl ester,NADPH:oxygen oxidoreductase (hydroxylating) | 2 H2O + NADP(+) + 131-oxo-magnesium-protoporphyrin IX 13-monomethyl ester <-> H(+) + dioxygen + NADPH + 131-hydroxy-magnesium-protoporphyrin IX 13-monomethyl ester | intracellular | 1.14.13.81 | - | -
magnesium-protoporphyrin-IX 13-monomethyl ester,NADPH:oxygen oxidoreductase (hydroxylating) | 2 H2O + NADP(+) + divinyl protochlorophyllide a <-> H(+) + dioxygen + NADPH + 131-oxo-magnesium-protoporphyrin IX 13-monomethyl ester | intracellular | 1.14.13.81 | - | -
Chlorophyllide-a:NADP+ 7,8-oxidoreductase | H(+) + NADPH + monovinyl protochlorophyllide a <-> NADP(+) + chlorophyllide a | intracellular | 1.3.1.33 | - | -
ATP-dependent ferredoxin:protochlorophyllide-a 7,8-oxidoreductase | reduced ferredoxin + 2 ATP + chlorophyllide a <-> oxidized ferredoxin + 2 ADP + 2 phosphate + monovinyl protochlorophyllide a | intracellular | 1.3.7.7 | - | -
chlorophyllide-a:NADP+ oxidoreductase | H(+) + NADPH + divinyl protochlorophyllide a <-> NADP(+) + monovinyl protochlorophyllide a | intracellular | 1.3.1.33, 1.3.1.75 | - | -
S-Adenosyl-L-methionine:uroporphyrin-III C-methyltransferase | H(+) + NADH(2-) + sirohydrochlorin <-> NAD(+) + dihydrosirohydrochlorin | intracellular | 1.3.1.76, 2.1.1.107 | Cbei_1284 | -
sirohydrochlorin cobalt-lyase | H(+) + cobalt-sirohydrochlorin <-> Co(2+) + sirohydrochlorin | intracellular | 4.99.1.3 | Cbei_2309 or MetaCyc_GHL5_2398_MONOMER | -
S-Adenosyl-L-methionine:uroporphyrin-III C-methyltransferase | H(+) + 2 H(+) + siroheme <-> Fe(2+) + sirohydrochlorin | intracellular | 4.99.1.4 | Cbei_1284 or MetaCyc_GHL5_1358_MONOMER | -
protoheme ferro-lyase (protoporphyrin-forming) | 2 H(+) + heme b <-> Fe(2+) + Protoporphyrin | intracellular | 4.99.1.1 | - | -
Hydroxymethylbilane hydro-lyase(cyclizing) | H2O + uroporphyrinogen III(8-) <-> preuroporphyrinogen(8-) | intracellular | 4.2.1.75 | Cbei_1286 | -
porphobilinogen:(4-[2-carboxyethyl]-3-[carboxymethyl]pyrrol-2-yl)methyltransferase (hydrolysing) | H2O + 4 porphobilinogen(1-) <-> 4 NH4(+) + preuroporphyrinogen(8-) | intracellular | 2.5.1.61, 4.2.1.24, 4.3.1.8 | Cbei_1285 | -
5-aminolevulinate hydro-lyase (adding 5-aminolevulinate and cyclizing; porphobilinogen-forming) | H(+) + 2 H2O + porphobilinogen(1-) <-> 2 5-aminolevulinate | intracellular | 4.2.1.24 | Cbei_1287 or MetaCyc_GHL5_1359_MONOMER | -
Precorrin 8X 11,12-methylmutase | H(+) + precorrin-8X(7-) <-> hydrogenobyrinate | intracellular | 5.4.1.2 | Cbei_2311 or MetaCyc_GHL5_2400_MONOMER | -

Genes: Cbei_0827, Cbei_1543, MetaCyc_GHL5_898_MONOMER, MetaCyc_GHL5_1619_MONOMER, Cbei_2549, Cbei_0709, MetaCyc_GHL5_775_MONOMER, Cbei_1286, Cbei_1285, Cbei_1287, MetaCyc_GHL5_1359_MONOMER, Cbei_1288, MetaCyc_GHL5_1360_MONOMER, Cbei_1283, MetaCyc_GHL5_1355_MONOMER, Cbei_1427, MetaCyc_GHL5_1499_MONOMER, Cbei_1284, MetaCyc_GHL5_1358_MONOMER, Cbei_2309, MetaCyc_GHL5_2398_MONOMER, Cbei_2315, Cbei_1257, Cbei_2316, Cbei_1258, Cbei_2313, Cbei_2314, MetaCyc_GHL5_2405_MONOMER, Cbei_2311, MetaCyc_GHL5_2400_MONOMER, Cbei_2310, MetaCyc_GHL5_2399_MONOMER, MetaCyc_GHL5_4353_MONOMER, MetaCyc_GHL5_5234_MONOMER, Cbei_1263, Cbei_1272, MetaCyc_GHL5_1344_MONOMER, MetaCyc_GHL5_1335_MONOMER, Cbei_1264, Cbei_1265, Cbei_1267, Cbei_1262, MetaCyc_GHL5_1334_MONOMER, Cbei_1268, Cbei_2317, Cbei_2312, MetaCyc_GHL5_1256_MONOMER, MetaCyc_GHL5_2402_MONOMER, MetaCyc_GHL5_2403_MONOMER, MetaCyc_GHL5_1341_MONOMER